One subsystem of 24_shewanella_putrefaciens_gca_002157365 (hariszaf/metabolic_toy_model), a genome-scale metabolic model of an organism or community that the file does not name: 23 reactions and 17 genes.
The model file names no subsystems; reactions are grouped by the subsystem or pathway that their identifiers have in BiGG, VMH, KEGG or MetaCyc, so a group may be only a fragment of its pathway.

1. (2S,3S)-3-hydroxy-2-methylbutanoyl-CoA:NAD+ oxidoreductase, EC 1.1.1.178, 1.1.1.35
   NAD + 2-methyl-3-hydroxy-butyryl-CoA <=> NADH + H+ + 2-Methylacetoacetyl-CoA  (cytosol)
   Genes: ENSB:GkMebLQdbnz1hkH or ENSB:7coCWiKMCizT3SX

2. acetyl-CoA:propanoyl-CoA 2-C-acetyltransferase, EC 2.3.1.16, 2.3.1.9
   Acetyl-CoA + Propionyl-CoA <=> CoA + 2-Methylacetoacetyl-CoA  (cytosol)
   Genes: ENSB:iQa5TybvSWZ7TKk or ENSB:K6aB7Qzr5Xp0VCb

3. 2-methylpropanoyl-CoA:enzyme N6-(dihydrolipoyl)lysine S-(2-methylpropanoyl)transferase, EC 2.3.1.168
   Dihydrolipoamide + Isobutyryl-CoA <=> CoA + S-(2-Methylpropionyl)-dihydrolipoamide  (cytosol)
   Genes: ENSB:93YIoe1yp07mpoi

4. rxn07431, EC 1.2.4.4
   Lipoamide + 2-Methyl-1-hydroxypropyl-TPP <=> TPP + S-(2-Methylpropionyl)-dihydrolipoamide  (cytosol)
   Genes: ENSB:Pzy1i6KtFLy7Ync and ENSB:2g_eYj5rDOuDIoM

5. rxn07434, EC 1.2.4.4
   TPP + H+ + 3MOP => CO2 + 2-Methyl-1-hydroxybutyl-TPP  (cytosol)
   Genes: ENSB:Pzy1i6KtFLy7Ync and ENSB:2g_eYj5rDOuDIoM

6. rxn07435, EC 1.2.4.4
   Lipoamide + 2-Methyl-1-hydroxybutyl-TPP <=> TPP + S-(2-Methylbutanoyl)-dihydrolipoamide-E  (cytosol)
   Genes: ENSB:Pzy1i6KtFLy7Ync and ENSB:2g_eYj5rDOuDIoM

7. rxn07433, EC 1.2.4.4
   Lipoamide + 3-Methyl-1-hydroxybutyl-TPP <=> TPP + S-(3-Methylbutanoyl)-dihydrolipoamide-E  (cytosol)
   Genes: ENSB:Pzy1i6KtFLy7Ync and ENSB:2g_eYj5rDOuDIoM

8. rxn07430, EC 1.2.4.4
   TPP + H+ + 3-Methyl-2-oxobutanoate => CO2 + 2-Methyl-1-hydroxypropyl-TPP  (cytosol)
   Genes: ENSB:Pzy1i6KtFLy7Ync and ENSB:2g_eYj5rDOuDIoM

9. rxn07432, EC 1.2.4.4
   TPP + H+ + 4MOP => CO2 + 3-Methyl-1-hydroxybutyl-TPP  (cytosol)
   Genes: ENSB:Pzy1i6KtFLy7Ync and ENSB:2g_eYj5rDOuDIoM

10. 3-methylbutanoyl-CoA:enzyme N6-(dihydrolipoyl)lysine S-(3-methylbutanoyl)transferase, EC 2.3.1.168
   Dihydrolipoamide + Isovaleryl-CoA <=> CoA + S-(3-Methylbutanoyl)-dihydrolipoamide-E  (cytosol)
   Genes: ENSB:93YIoe1yp07mpoi

11. (S)-2-methylbutanoyl-CoA:enzyme N6-(dihydrolipoyl)lysine S-(2-methylbutanoyl)transferase, EC 2.3.1.168
   Dihydrolipoamide + 2-Methylbutyryl-CoA <=> CoA + S-(2-Methylbutanoyl)-dihydrolipoamide-E  (cytosol)
   Genes: ENSB:93YIoe1yp07mpoi

12. (S)-3-Hydroxy-3-methylglutaryl-CoA hydro-lyase (trans-3-methylglutaconyl-CoA-forming), EC 4.2.1.18
   HMG-CoA <=> H2O + 3-Methylglutaconyl-CoA  (cytosol)
   Genes: ENSB:utPbA5S4joP9VYK

13. L-Isoleucine:2-oxoglutarate aminotransferase, EC 2.6.1.42
   2-Oxoglutarate + L-Isoleucine <=> L-Glutamate + 3MOP  (cytosol)
   Genes: ENSB:vDJpe51uujWSMDk

14. L-Valine:2-oxoglutarate aminotransferase, EC 2.6.1.42, 2.6.1.6
   2-Oxoglutarate + L-Valine <=> L-Glutamate + 3-Methyl-2-oxobutanoate  (cytosol)
   Genes: ENSB:vDJpe51uujWSMDk

15. L-Leucine:2-oxoglutarate aminotransferase, EC 2.6.1.42, 2.6.1.6, 2.6.1.67
   2-Oxoglutarate + L-Leucine <=> L-Glutamate + 4MOP  (cytosol)
   Genes: ENSB:vDJpe51uujWSMDk

16. L-leucine:NAD+ oxidoreductase(deaminating), EC 1.4.1.9
   H2O + NAD + L-Leucine <=> NADH + NH3 + H+ + 4MOP  (cytosol)
   Genes: ENSB:w9-xd6fY1IEJRJ2

17. L-Valine:NAD+ oxidoreductase(deaminating), EC 1.4.1.-, 1.4.1.23, 1.4.1.9
   H2O + NAD + L-Valine <=> NADH + NH3 + H+ + 3-Methyl-2-oxobutanoate  (cytosol)
   Genes: ENSB:w9-xd6fY1IEJRJ2

18. (S)-3-Hydroxyisobutyryl-CoA hydro-lyase, EC 4.2.1.17
   H2O + Methacrylyl-CoA <=> (S)-3-Hydroxyisobutyryl-CoA  (cytosol)
   Genes: ENSB:GkMebLQdbnz1hkH or ENSB:d9fJtrQQ4tw84As or ENSB:BTyv5Br4FkW9R63 or ENSB:7coCWiKMCizT3SX

19. (S)-3-Hydroxyisobutyryl-CoA hydrolase, EC 3.1.2.4
   H2O + (S)-3-Hydroxyisobutyryl-CoA => CoA + H+ + 3-Hydroxyisobutyrate  (cytosol)
   Genes: ENSB:cCMdxwsaed1sVHc

20. (2S,3S)-3-Hydroxy-2-methylbutanoyl-CoA hydro-liase, EC 4.2.1.17
   2-methyl-3-hydroxy-butyryl-CoA <=> H2O + Tiglyl-CoA  (cytosol)
   Genes: ENSB:GkMebLQdbnz1hkH or ENSB:d9fJtrQQ4tw84As or ENSB:BTyv5Br4FkW9R63 or ENSB:7coCWiKMCizT3SX

21. 3-Methylbutanoyl-CoA:(acceptor) 2,3-oxidoreductase, EC 1.3.8.4, 1.3.99.10, 1.3.99.3
   FADH2 + Dimethylacryloyl-CoA => FAD + H+ + Isovaleryl-CoA  (cytosol)
   Genes: ENSB:6J2tGJ-5o6SrN0r

22. L-Alanine:3-oxopropanoate aminotransferase, EC 2.6.1.18
   L-Alanine + 3-Oxo-2-methylpropanoate <=> Pyruvate + L-3-Amino-isobutyrate  (cytosol)
   Genes: ENSB:qVGhgnBqYsMzj8h

23. 3-Methylcrotonoyl-CoA:carbon-dioxide ligase (ADP-forming), EC 6.4.1.4
   ATP + H2CO3 + Dimethylacryloyl-CoA => ADP + Phosphate + H+ + 3-Methylglutaconyl-CoA  (cytosol)
   Genes: ENSB:xTBqUNhtLINuWvW or ENSB:pT3n93ihMNGIexd

Subsystem: Valine, leucine and isoleucine degradation